Purine metabolism in Lactiplantibacillus plantarum
Subsystem of Lactobacillus plantarum strain RI-189 (Tjmoutinho/Lactobacillus), a genome-scale metabolic model of Lactiplantibacillus plantarum. It holds 46 reactions and 39 genes.
The model file names no subsystems; reactions are grouped by the subsystem or pathway that their identifiers have in BiGG, VMH, KEGG or MetaCyc, so a group may be only a fragment of its pathway.

1. ATP phosphohydrolase (protein-secreting) (rxn00062_c), EC 3.6.1.15, 3.6.1.3, 3.6.1.5
   H2O + ATP -> ADP + Phosphate + H+  (cytosol)
   Genes: 1590_._362_._peg_._1787 or 1590_._362_._peg_._2463

2. ATP:adenylylsulfate 3'-phosphotransferase (rxn00361_c), EC 2.7.1.25
   ATP + APS <-> ADP + 3-phosphoadenylylsulfate + H+  (cytosol)
   Genes: 1590_._362_._peg_._139

3. guanosine-3',5'-bis(diphosphate) 3'-diphosphohydrolase (rxn00242_c), EC 3.1.7.2
   H2O + Guanosine 3',5'-bis(diphosphate) -> PPi + GDP  (cytosol)
   Genes: 1590_._362_._peg_._2289

4. ATP:AMP phosphotransferase (rxn00097_c), EC 2.7.4.3
   ATP + AMP + H+ <-> 2 ADP  (cytosol)
   Genes: 1590_._362_._peg_._569

5. 2'-Deoxyguanosine 5'-triphosphate:oxydized-thioredoxin 2'-oxidoreductase (rxn05234_c), EC 1.17.4.2
   GTP + trdrd -> H2O + dGTP + trdox  (cytosol)
   Genes: 1590_._362_._peg_._1733

6. ATP:dGDP phosphotransferase (rxn01353_c), EC 2.7.4.6
   ATP + dGDP <-> ADP + dGTP  (cytosol)
   Genes: 1590_._362_._peg_._295

7. ATP:deoxyguanosine 5'-phosphotransferase (rxn01444_c), EC 2.7.1.113
   ATP + Deoxyguanosine <-> ADP + H+ + dGMP  (cytosol)
   Genes: ((1590_._362_._peg_._174 or 1590_._362_._peg_._604) and (1590_._362_._peg_._174 or 1590_._362_._peg_._604)) or (1590_._362_._peg_._174 or 1590_._362_._peg_._604)

8. ATP:(d)GMP phosphotransferase (rxn01509_c), EC 2.7.4.12, 2.7.4.8
   ATP + H+ + dGMP <-> ADP + dGDP  (cytosol)
   Genes: 1590_._362_._peg_._1553 or 1590_._362_._peg_._1553

9. Adenosine ribohydrolase (rxn00927_c), EC 3.2.2.1, 3.2.2.7, 3.2.2.8
   H2O + Adenosine <-> D-Ribose + Adenine  (cytosol)
   Genes: 1590_._362_._peg_._659

10. Xanthosine ribohydrolase (rxn01545_c), EC 3.2.2.1, 3.2.2.8
   H2O + Xanthosine <-> D-Ribose + XAN  (cytosol)
   Genes: 1590_._362_._peg_._659

11. Inosine ribohydrolase (rxn01299_c), EC 3.2.2.1, 3.2.2.2, 3.2.2.8
   H2O + Inosine <-> D-Ribose + HYXN  (cytosol)
   Genes: 1590_._362_._peg_._659

12. Guanosine ribohydrolase (rxn01226_c), EC 3.2.2.1, 3.2.2.8
   H2O + Guanosine <-> D-Ribose + Guanine  (cytosol)
   Genes: 1590_._362_._peg_._659

13. GMP:diphosphate 5-phospho-alpha-D-ribosyltransferase (rxn00915_c), EC 2.4.2.22, 2.4.2.7, 2.4.2.8
   PRPP + Guanine -> PPi + H+ + GMP  (cytosol)
   Genes: 1590_._362_._peg_._2733

14. inosine-5'-phosphate:NADP+ oxidoreductase (aminating) (rxn00837_c), EC 1.6.6.8, 1.7.1.7
   NADPH + 2 H+ + GMP -> NADP + NH3 + IMP  (cytosol)
   Genes: 1590_._362_._peg_._3018

15. IMP:L-aspartate ligase (GDP-forming) (rxn00838_c), EC 6.3.4.4
   GTP + L-Aspartate + IMP -> Phosphate + GDP + 2 H+ + Adenylosuccinate  (cytosol)
   Genes: 1590_._362_._peg_._3017

16. N6-(1,2-dicarboxyethyl)AMP AMP-lyase (fumarate-forming) (rxn00800_c), EC 4.3.2.2
   Adenylosuccinate <-> AMP + Fumarate  (cytosol)
   Genes: 1590_._362_._peg_._3016 or 1590_._362_._peg_._3016

17. 1-(5'-Phosphoribosyl)-5-amino-4-(N-succinocarboxamide)-imidazole AMP-lyase (rxn03136_c), EC 4.3.2.2
   SAICAR <-> H+ + Fumarate + AICAR  (cytosol)
   Genes: 1590_._362_._peg_._3016 or 1590_._362_._peg_._3016

18. 10-Formyltetrahydrofolate:5'-phosphoribosyl-5-amino-4-imidazolecarboxamide formyltransferase (rxn03137_c), EC 2.1.2.3
   10-Formyltetrahydrofolate + AICAR <-> Tetrahydrofolate + FAICAR  (cytosol)
   Genes: 1590_._362_._peg_._1501 and 1590_._362_._peg_._1501

19. 10-Formyltetrahydrofolate:5'-phosphoribosylglycinamide formyltransferase (rxn03004_c), EC 2.1.2.2
   10-Formyltetrahydrofolate + GAR <-> H+ + Tetrahydrofolate + N-Formyl-GAR  (cytosol)
   Genes: 1590_._362_._peg_._1500 or 1590_._362_._peg_._1500

20. 5'-Phosphoribosylformylglycinamide:L-glutamine amido-ligase (ADP-forming) (rxn03084_c), EC 6.3.5.3
   H2O + ATP + L-Glutamine + N-Formyl-GAR -> ADP + Phosphate + L-Glutamate + H+ + 5'-Phosphoribosylformylglycinamidine  (cytosol)
   Genes: 1590_._362_._peg_._1495 and 1590_._362_._peg_._1496 and 1590_._362_._peg_._1497

21. 2-(Formamido)-N1-(5-phosphoribosyl)acetamidine cyclo-ligase (ADP-forming) (rxn02937_c), EC 6.3.3.1
   ATP + 5'-Phosphoribosylformylglycinamidine <-> ADP + Phosphate + H+ + AIR  (cytosol)
   Genes: 1590_._362_._peg_._1499 or 1590_._362_._peg_._1499

22. IMP 1,2-hydrolase (decyclizing) (rxn00832_c), EC 2.1.2.3, 3.5.4.10
   H2O + IMP <-> FAICAR  (cytosol)
   Genes: 1590_._362_._peg_._1501 and 1590_._362_._peg_._1501

23. IMP:NAD+ oxidoreductase (rxn00834_c), EC 1.1.1.205
   H2O + NAD + IMP <-> NADH + H+ + XMP  (cytosol)
   Genes: 1590_._362_._peg_._926

24. ATP:GMP phosphotransferase (rxn00239_c), EC 2.7.4.8
   ATP + H+ + GMP <-> ADP + GDP  (cytosol)
   Genes: 1590_._362_._peg_._1553 or 1590_._362_._peg_._1553

25. IMP:diphosphate phospho-D-ribosyltransferase (rxn00836_c), EC 2.4.2.8
   PRPP + HYXN -> PPi + H+ + IMP  (cytosol)
   Genes: 1590_._362_._peg_._2733

26. XMP:pyrophosphate phosphoribosyltransferase (rxn01544_c), EC 2.4.2.22, 2.4.2.8
   PRPP + XAN -> PPi + H+ + XMP  (cytosol)
   Genes: 1590_._362_._peg_._2733 or 1590_._362_._peg_._1240

27. Adenine aminohydrolase (rxn00926_c), EC 3.5.4.2
   H2O + H+ + Adenine -> NH3 + HYXN  (cytosol)
   Genes: 1590_._362_._peg_._2584

28. AMP:diphosphate phospho-D-ribosyltransferase (rxn00139_c), EC 2.4.2.7, 2.4.2.8
   PRPP + Adenine -> PPi + AMP + H+  (cytosol)
   Genes: 1590_._362_._peg_._212 or 1590_._362_._peg_._2157

29. 5-phosphoribosylamine:diphosphate phospho-alpha-D-ribosyltransferase (glutamate-amidating) (rxn00790_c), EC 2.4.2.14
   H2O + L-Glutamine + PRPP -> PPi + L-Glutamate + H+ + 5-Phosphoribosylamine  (cytosol)
   Genes: 1590_._362_._peg_._1498 or 1590_._362_._peg_._1994

30. 5-Phospho-D-ribosylamine:glycine ligase (ADP-forming) (rxn02895_c), EC 6.3.4.13
   ATP + Glycine + 5-Phosphoribosylamine -> ADP + Phosphate + H+ + GAR  (cytosol)
   Genes: 1590_._362_._peg_._1502

31. ATP:GDP phosphotransferase (rxn00237_c), EC 2.7.4.6
   ATP + GDP <-> ADP + GTP  (cytosol)
   Genes: 1590_._362_._peg_._295

32. 1-(5-Phosphoribosyl)-5-amino-4-carboxyimidazole:L-aspartate ligase (ADP-forming) (rxn03147_c), EC 6.3.2.6
   ATP + L-Aspartate + 5'-Phosphoribosyl-4-carboxy-5-aminoimidazole -> ADP + Phosphate + H+ + SAICAR  (cytosol)
   Genes: 1590_._362_._peg_._1494 or 1590_._362_._peg_._1499

33. ATP:IDP phosphotransferase (rxn00515_c), EC 2.7.4.6
   ATP + IDP <-> ADP + ITP  (cytosol)
   Genes: 1590_._362_._peg_._295

34. ADPribose ribophosphohydrolase (rxn00775_c), EC 3.6.1.-, 3.6.1.13, 3.6.1.21
   H2O + ADPribose -> AMP + 2 H+ + ribose-5-phosphate  (cytosol)
   Genes: 1590_._362_._peg_._2790

35. ATP:deoxyadenosine 5'-phosphotransferase (rxn01508_c), EC 2.7.1.76
   ATP + Deoxyadenosine <-> ADP + H+ + dAMP  (cytosol)
   Genes: (1590_._362_._peg_._174 or 1590_._362_._peg_._604) and (1590_._362_._peg_._174 or 1590_._362_._peg_._604)

36. ATP:dAMP phosphotransferase (rxn01127_c), EC 2.7.4.11, 2.7.4.3
   ATP + H+ + dAMP <-> ADP + dADP  (cytosol)
   Genes: 1590_._362_._peg_._569

37. ATP:dADP phosphotransferase (rxn00839_c), EC 2.7.4.6
   ATP + dADP <-> ADP + dATP  (cytosol)
   Genes: 1590_._362_._peg_._295

38. 2'-Deoxyadenosine 5'-diphosphate:oxidized-thioredoxin 2'-oxidoreductase (rxn05231_c), EC 1.17.4.1
   ADP + trdrd -> H2O + dADP + trdox  (cytosol)
   Genes: 1590_._362_._peg_._723 and 1590_._362_._peg_._820 and 1590_._362_._peg_._821

39. ATP:GTP 3'-diphosphotransferase (rxn00303_c), EC 2.7.6.5
   ATP + GTP <-> AMP + 2 H+ + Guanosine 5'-triphosphate,3'-diphosphate  (cytosol)
   Genes: 1590_._362_._peg_._2289 or (1590_._362_._peg_._252 or 1590_._362_._peg_._2707)

40. 2',3'-Cyclic AMP 3'-nucleotidohydrolase (rxn02521_c), EC 3.1.4.16
   H2O + 2',3'-Cyclic AMP -> H+ + 3'-AMP  (cytosol)
   Genes: 1590_._362_._peg_._2056

41. 2',3'-Cyclic GMP 3'-nucleotidohydrolase (rxn03483_c), EC 3.1.4.16
   H2O + 2',3'-Cyclic GMP -> H+ + Gp  (cytosol)
   Genes: 1590_._362_._peg_._2056

42. ATP:adenosine 5'-phosphotransferase (rxn00134_c), EC 2.7.1.20, 2.7.1.74
   ATP + Adenosine <-> ADP + AMP + H+  (cytosol)
   Genes: 1590_._362_._peg_._2934

43. 2'-Deoxyguanosine 5'-diphosphate:oxidized-thioredoxin 2'-oxidoreductase (rxn05233_c), EC 1.17.4.1
   GDP + trdrd -> H2O + dGDP + trdox  (cytosol)
   Genes: 1590_._362_._peg_._723 and 1590_._362_._peg_._820 and 1590_._362_._peg_._821

44. 5-Hydroxyisourate amidohydrolase (rxn04453_c), EC 3.5.2.17
   H2O + 5-Hydroxyisourate -> H+ + 5-Hydroxy-2-oxo-4-ureido-2,5-dihydro-1H-imidazole-5-carboxylate  (cytosol)
   Genes: 1590_._362_._peg_._747

45. rxn04457 (rxn04457_c)
   5-Hydroxy-2-oxo-4-ureido-2,5-dihydro-1H-imidazole-5-carboxylate -> CO2 + (R)-Allantoin  (cytosol)

46. 2'-Deoxyadenosine 5'-triphosphate:oxydized-thioredoxin 2'-oxidoreductase (rxn05232_c), EC 1.17.4.2
   ATP + trdrd -> H2O + dATP + trdox  (cytosol)
   Genes: 1590_._362_._peg_._1733